Glycolysis/gluconeogenesis in Escherichia coli O104 H4 str Ec11 4984
Subsystem of AGORA2 Escherichia coli O104 H4 str Ec11 4984, a genome-scale metabolic model of Escherichia coli O104 H4 str Ec11 4984, version 2.01. It holds 38 reactions and 70 genes.

1. 6-phospho-beta-glucosidase, EC 3.2.1.86
   H2O + Salicin 6-phosphate => 2-(Hydroxymethyl)phenol + D-Glucose 6-phosphate  (cytosol)
   Genes: BAE68_RS14505 or WP_000078722.1 or WP_001387034.1 or WP_000643236.1 or BAE68_RS01325 or BAE68_RS09375 or WP_000012618.1 or WP_000110337.1

2. alpha-D-Glucose 6-phosphate ketol-isomerase, EC 5.3.1.9
   D-Glucose 6-phosphate <=> beta-D-glucose 6-phosphate  (cytosol)
   Genes: BAE68_RS16130 or WP_000789986.1

3. beta-D-Glucose 6-phosphate ketol-isomerase, EC 5.3.1.9
   beta-D-glucose 6-phosphate <=> D-Fructose 6-phosphate  (cytosol)
   Genes: WP_000789986.1 or BAE68_RS16130

4. Phosphofructokinase, EC 2.7.1.11
   ATP + D-Fructose 6-phosphate => ADP + D-Fructose 1,6-bisphosphate + H+  (cytosol)
   Genes: 1240761.3.3100_22.peg or 1240761.3.538_23.peg

5. Fructose-Bisphosphate Aldolase, EC 4.1.2.13
   D-Fructose 1,6-bisphosphate <=> Dihydroxyacetone phosphate + Glyceraldehyde 3-phosphate  (cytosol)
   Genes: 1240761.3.1029_4.peg or 1240761.3.1892_5.peg

6. Triose-Phosphate Isomerase, EC 5.3.1.1
   Dihydroxyacetone phosphate <=> Glyceraldehyde 3-phosphate  (cytosol)
   Genes: 1240761.3.3103_45.peg

7. Glyceraldehyde-3-Phosphate Dehydrogenase, EC 1.2.1.12, 1.2.1.59
   Glyceraldehyde 3-phosphate + NAD+ + phosphate <=> 3-Phospho-D-glyceroyl phosphate + H+ + NADH  (cytosol)
   Genes: 1240761.3.142_11.peg

8. Acylphosphatase, EC 3.6.1.7
   3-Phospho-D-glyceroyl phosphate + H2O => 3-Phospho-D-glycerate + H+ + phosphate  (cytosol)
   Genes: BAE68_RS23665

9. Phosphoglycerate Kinase, EC 2.7.2.3
   3-Phospho-D-glycerate + ATP <=> 3-Phospho-D-glyceroyl phosphate + ADP  (cytosol)
   Genes: 1240761.3.1893_30.peg

10. Diphosphoglyceromutase, EC 5.4.2.4
   3-Phospho-D-glyceroyl phosphate <=> 2,3-bisphosphonato-D-glycerate(5-) + H+  (cytosol)
   Genes: BAE68_RS04990

11. Phosphoglycerate Mutase, EC 5.4.2.1, 5.4.2.11, 5.4.2.12
   D-Glycerate 2-phosphate <=> 3-Phospho-D-glycerate  (cytosol)
   Genes: 1240761.3.3662_33.peg or 1240761.3.4437_33.peg

12. Fructose-Bisphosphatase, EC 3.1.3.11
   D-Fructose 1,6-bisphosphate + H2O => D-Fructose 6-phosphate + phosphate  (cytosol)
   Genes: 1240761.3.1902_10.peg or 1240761.3.3109_10.peg or 1240761.3.3459_8.peg

13. Glucose-6-Phosphate Isomerase, EC 5.3.1.9
   D-Glucose 6-phosphate <=> D-Fructose 6-phosphate  (cytosol)
   Genes: 1240761.3.3212_27.peg

14. phosphoglucomutase, EC 5.4.2.2
   beta D-Glucose 1-phosphate <=> beta-D-glucose 6-phosphate  (cytosol)
   Genes: (WP_000775799.1 or BAE68_RS00380) or (BAE68_RS00380 or WP_000775799.1)

15. Phosphoglucomutase, EC 5.4.2.2, 5.4.2.5, 5.4.2.8
   D-Glucose 1-phosphate <=> D-Glucose 6-phosphate  (cytosol)
   Genes: (BAE68_RS21870 or WP_000974363.1) or (WP_000775799.1 or BAE68_RS00380)

16. Salicin 6 phosphate glucohydrolase, EC 3.2.1.86
   H2O + Salicin 6-phosphate => 2-(Hydroxymethyl)phenol + beta-D-glucose 6-phosphate  (cytosol)
   Genes: BAE68_RS08320 or (WP_000110337.1 or WP_000012618.1 or BAE68_RS09375 or BAE68_RS01325 or WP_001387034.1 or WP_000643236.1 or WP_000078722.1 or BAE68_RS14505) or (BAE68_RS09375 or WP_000110337.1 or WP_000012618.1 or BAE68_RS14505 or WP_000078722.1 or BAE68_RS01325 or WP_000643236.1 or WP_001387034.1)

17. Arbutin 6-phosphate glucohydrolase, EC 3.2.1.86
   Arbutin 6-phosphate + H2O => D-Glucose 6-phosphate + Hydroquinone  (cytosol)
   Genes: WP_000078722.1 or BAE68_RS14505 or BAE68_RS01325 or WP_000643236.1 or WP_001387034.1 or BAE68_RS09375 or WP_000110337.1 or WP_000012618.1

18. Arbutin 6-phosphate glucohydrolase, EC 3.2.1.86
   Arbutin 6-phosphate + H2O => beta-D-glucose 6-phosphate + Hydroquinone  (cytosol)
   Genes: BAE68_RS08320 or (WP_001387034.1 or WP_000643236.1 or BAE68_RS01325 or BAE68_RS14505 or WP_000078722.1 or WP_000012618.1 or WP_000110337.1 or BAE68_RS09375) or (BAE68_RS09375 or WP_000012618.1 or WP_000110337.1 or WP_000078722.1 or BAE68_RS14505 or WP_000643236.1 or WP_001387034.1 or BAE68_RS01325)

19. alpha-D-Hexose 1-phosphate 1,6-phosphomutase
   alpha-D-Hexose 1-phosphate <=> alpha-D-Hexose 6-phosphate  (cytosol)
   Genes: BAE68_RS00380 or WP_000775799.1

20. alcohol dehydrogenase (ethanol), EC 1.1.1.1, 1.1.1.71
   Ethanol + NAD+ <=> Acetaldehyde + H+ + NADH  (cytosol)
   Genes: (WP_000061766.1 or BAE68_RS20155 or BAE68_RS01030 or WP_001386983.1 or BAE68_RS15335 or BAE68_RS25805 or WP_000737352.1 or BAE68_RS17595 or BAE68_RS27980 or BAE68_RS13500) or (BAE68_RS25805 or WP_000737352.1 or WP_001386983.1 or BAE68_RS15335 or BAE68_RS20155 or WP_000061766.1 or BAE68_RS01030 or BAE68_RS13500 or BAE68_RS27980 or BAE68_RS17595)

21. Aldehyde Dehydrogenase (Acetaldehyde, NAD), EC 1.2.1.3, 1.2.1.5
   Acetaldehyde + H2O + NAD+ => Acetate + 2 H+ + NADH  (cytosol)
   Genes: WP_000153502.1 or WP_001075711.1 or WP_000115944.1 or WP_000183978.1

22. Acetyl Coenzyme A Synthetase, EC 6.2.1.1
   Acetate + ATP + CoA => Acetyl-CoA + AMP + Diphosphate  (cytosol)
   Genes: WP_000078239.1 or BAE68_RS16375

23. pyruvate dehydrogenase (dihydrolipoamide) reversible, EC 2.3.1.12
   S-Acetyldihydrolipoamide + CoA <=> Acetyl-CoA + dihydrolipoamide  (cytosol)
   Genes: BAE68_RS18985

24. pyruvate dehydrogenase (dihydrolipoamide dehydrogenase), EC 1.8.1.4
   dihydrolipoamide + NAD+ => H+ + lipoamide + NADH  (cytosol)
   Genes: BAE68_RS18990 or BAE68_RS18990 or BAE68_RS20030

25. aldehyde dehydrogenase D glyceraldehyde NAD
   D-Glyceraldehyde + H2O + NAD+ => D-glycerate + 2 H+ + NADH  (cytosol)
   Genes: WP_001075711.1 or WP_000153502.1 or WP_000115944.1 or WP_000183978.1

26. 6-phospho-beta-glucosidase, EC 3.2.1.86
   6-Phospho-beta-D-glucosyl-(1,4)-D-glucose + H2O => D-Glucose 6-phosphate + D-glucose  (cytosol)
   Genes: (WP_001387034.1 or WP_000643236.1 or BAE68_RS01325 or BAE68_RS14505 or WP_000078722.1 or WP_000012618.1 or WP_000110337.1 or BAE68_RS09375) or (BAE68_RS09375 or WP_000012618.1 or WP_000110337.1 or WP_000078722.1 or BAE68_RS14505 or WP_000643236.1 or WP_001387034.1 or BAE68_RS01325)

27. aldose 1-epimerase (glucose), reversible, EC 5.1.3.3
   beta D-glucose <=> D-glucose  (cytosol)
   Genes: (BAE68_RS22235 or BAE68_RS15350) or BAE68_RS22250

28. Hexokinase (D-Glucose:ATP), EC 2.7.1.1, 2.7.1.2
   ATP + D-glucose => ADP + D-Glucose 6-phosphate + H+  (cytosol)
   Genes: BAE68_RS06795 or WP_000170346.1

29. Enolase, EC 4.2.1.11
   D-Glycerate 2-phosphate <=> H2O + Phosphoenolpyruvate  (cytosol)
   Genes: 1240761.3.1727_3.peg

30. Pyruvate Kinase, EC 2.7.1.40
   ADP + H+ + Phosphoenolpyruvate => ATP + Pyruvate  (cytosol)
   Genes: 1240761.3.438_36.peg or 1240761.3.682_36.peg

31. L-Lactate Dehydrogenase, EC 1.1.1.27
   L-lactate + NAD+ <=> H+ + NADH + Pyruvate  (cytosol)
   Genes: BAE68_RS13605 or BAE68_RS13605

32. phosphoenolpyruvate synthase, EC 2.7.9.2
   ATP + H2O + Pyruvate => AMP + 2 H+ + Phosphoenolpyruvate + phosphate  (cytosol)
   Genes: WP_000069375.1 or BAE68_RS02350

33. fructose-1-phosphate kinase, EC 2.7.1.56
   ATP + D-Fructose 1-phosphate => ADP + D-Fructose 1,6-bisphosphate + H+  (cytosol)
   Genes: ((BAE68_RS05600 or WP_000091263.1) and unknown gene) or (WP_000053415.1 or BAE68_RS22240)

34. Glucose-1-phosphatase, irreversible
   D-Glucose 1-phosphate + H2O => D-glucose + phosphate  (cytosol)
   Genes: BAE68_RS23840

35. glucose-1-phosphate adenylyltransferase, EC 2.7.7.27
   ATP + D-Glucose 1-phosphate + H+ => ADP alpha-D-glucoside(2-) + Diphosphate  (cytosol)
   Genes: (WP_000253975.1 or BAE68_RS12480) and unknown gene

36. ATPD-glucose 6-phosphotransferase, EC 2.7.1.1
   ATP + beta D-glucose => ADP + beta-D-glucose 6-phosphate + H+  (cytosol)
   Genes: BAE68_RS06795 or WP_000170346.1

37. 3-Phospho-D-erythronate hydro-lyase
   3-Phospho-D-erythronate <=> H2O + Phosphoenol-4-deoxy-3-tetrulosonate  (cytosol)
   Genes: BAE68_RS06050 or WP_001255609.1

38. Phosphofructokinase, EC 2.7.1.11
   ATP + D-Tagatose 6-phosphate => ADP + H+ + D-Tagatose 1,6-biphosphate  (cytosol)
   Genes: (unknown gene and (BAE68_RS05600 or WP_000091263.1)) or BAE68_RS15540 or (WP_000053415.1 or BAE68_RS22240)

Genes: BAE68_RS14505, WP_000078722.1, WP_001387034.1, WP_000643236.1, BAE68_RS01325, BAE68_RS09375, WP_000012618.1, WP_000110337.1, BAE68_RS08320, WP_000078239.1, BAE68_RS16375, BAE68_RS23665, BAE68_RS00380, WP_000775799.1, WP_000061766.1, BAE68_RS20155, BAE68_RS01030, WP_001386983.1, BAE68_RS15335, BAE68_RS25805, WP_000737352.1, BAE68_RS17595, BAE68_RS27980, BAE68_RS13500, WP_000153502.1, WP_001075711.1, WP_000115944.1, WP_000183978.1, BAE68_RS04990, 1240761.3.1727_3.peg, 1240761.3.1029_4.peg, 1240761.3.1892_5.peg, 1240761.3.1902_10.peg, 1240761.3.3109_10.peg, 1240761.3.3459_8.peg, BAE68_RS05600, WP_000091263.1, WP_000053415.1, BAE68_RS22240, BAE68_RS23840, BAE68_RS16130, WP_000789986.1, BAE68_RS22235, BAE68_RS15350, BAE68_RS22250, 1240761.3.142_11.peg, WP_000253975.1, BAE68_RS12480, BAE68_RS06795, WP_000170346.1, BAE68_RS13605, BAE68_RS18985, BAE68_RS18990, BAE68_RS20030, BAE68_RS06050, WP_001255609.1, 1240761.3.3100_22.peg, 1240761.3.538_23.peg, BAE68_RS15540, 1240761.3.3212_27.peg, 1240761.3.1893_30.peg, 1240761.3.3662_33.peg, 1240761.3.4437_33.peg, BAE68_RS21870, WP_000974363.1, WP_000069375.1, BAE68_RS02350, 1240761.3.438_36.peg, 1240761.3.682_36.peg, 1240761.3.3103_45.peg